Path2Models BMID000000140748: Glyoxylate and dicarboxylate metabolism
Organism: Burkholderia pseudomallei MSHR346
34 reactions and 66 genes.
The model assigns no subsystems; reactions are grouped by the KEGG pathway of their KEGG reaction, so a group may be only a fragment of its pathway. Arrows are two-way because the pipeline did not curate directions.

- CoA + acetoacetyl-CoA(4-) ⇌ 2 acetyl-CoA(4-) in the intracellular. Acetyl-CoA:acetyl-CoA C-acetyltransferase (EC 2.3.1.16, 2.3.1.9), encoded by GBP346_A0323 or GBP346_A2268 or GBP346_A2273 or GBP346_A2401 or GBP346_A4261.
- H2O + acetyl-CoA(4-) + oxaloacetate ⇌ H(+) + CoA + citrate in the intracellular. acetyl-CoA:oxaloacetate C-acetyltransferase (thioester-hydrolysing) (EC 2.3.3.1, 2.3.3.3, 4.1.3.7), encoded by GBP346_A0868 or MetaCyc_GHVQ_449_MONOMER or MetaCyc_GHVQ_868_MONOMER.
- H2O + cis-aconitate(3-) ⇌ citrate in the intracellular. citrate hydro-lyase (cis-aconitate-forming) (EC 4.2.1.3, 4.2.1.4), no gene assigned.
- H2O + acetyl-CoA(4-) + glyoxylate ⇌ H(+) + CoA + (S)-malate in the intracellular. acetyl-CoA:glyoxylate C-acetyltransferase (thioester-hydrolysing, carboxymethyl-forming) (EC 2.3.3.9, 4.1.3.2), encoded by GBP346_A2599 or MetaCyc_GHVQ_2591_MONOMER.
- CoA + ATP + (S)-malate ⇌ (S)-malyl-CoA + ADP + phosphate in the intracellular. (S)-Malate:CoA ligase (ADP-forming) (EC 6.2.1.9), encoded by MetaCyc_GHVQ_738_MONOMER.
- acetyl-CoA(4-) + glyoxylate ⇌ (S)-malyl-CoA in the intracellular. (3S)-3-carboxy-3-hydroxypropanoyl-CoA glyoxylate-lyase (acetyl-CoA-forming) (EC 4.1.3.24), no gene assigned.
- H(+) + NADH(2-) + oxaloacetate ⇌ NAD(+) + (S)-malate in the intracellular. (S)-malate:NAD+ oxidoreductase (EC 1.1.1.299, 1.1.1.37, 1.1.1.38), no gene assigned.
- H(+) + NADH(2-) + 3-hydroxypyruvate ⇌ D-glycerate + NAD(+) in the intracellular. D-Glycerate:NAD+ 2-oxidoreductase (EC 1.1.1.26, 1.1.1.29, 1.1.1.79, 1.1.1.81), encoded by GBP346_A0273.
- H(+) + 3-phospho-D-glycerate + ADP ⇌ D-glycerate + ATP in the intracellular. ATP:(R)-glycerate 3-phosphotransferase (EC 2.7.1.31), encoded by GBP346_A2439 or MetaCyc_GHVQ_2431_MONOMER or MetaCyc_GHVQ_2432_MONOMER.
- H(+) + 3-hydroxypyruvate + NADPH ⇌ D-glycerate + NADP(+) in the intracellular. D-Glycerate:NADP+ 2-oxidoreductase (EC 1.1.1.79, 1.1.1.81, 1.1.1.92), encoded by GBP346_A0273.
- H(+) + NADH(2-) + 2-hydroxy-3-oxopropanoate ⇌ D-glycerate + NAD(+) in the intracellular. (R)-Glycerate:NAD+ oxidoreductase (EC 1.1.1.-, 1.1.1.60), encoded by GBP346_A2372.
- H(+) + 2-hydroxy-3-oxopropanoate + NADPH ⇌ D-glycerate + NADP(+) in the intracellular. (R)-Glycerate:NADP+ oxidoreductase (EC 1.1.1.60), encoded by GBP346_A2372 or MetaCyc_GHVQ_2365_MONOMER.
- H(+) + NADPH + glyoxylate ⇌ glycolate + NADP(+) in the intracellular. glycolate:NADP+ oxidoreductase (EC 1.1.1.26, 1.1.1.79), encoded by GBP346_A0273 or GBP346_A3474 or GBP346_A3475 or GBP346_A3476 or MetaCyc_GHVQ_55_MONOMER.
- hydrogen peroxide + glyoxylate ⇌ glycolate + dioxygen in the intracellular. Glycolate:oxygen 2-oxidoreductase (EC 1.1.3.-, 1.1.3.15), encoded by GBP346_A3474 or GBP346_A3475 or GBP346_A3476 or GBP346_A0273.
- H2O + 2-phosphonatoglycolate(3-) ⇌ glycolate + phosphate in the intracellular. 2-Phosphoglycolate phosphohydrolase (EC 3.1.3.18), encoded by GBP346_A2981 or GBP346_A3072 or GBP346_A3729 or MetaCyc_GHVQ_3065_MONOMER or MetaCyc_GHVQ_3721_MONOMER.
- H(+) + NADH(2-) + glyoxylate ⇌ glycolate + NAD(+) in the intracellular. Glycolate:NAD+ oxidoreductase (EC 1.1.1.26, 1.1.1.29, 1.1.1.79), encoded by GBP346_A0273 or GBP346_A3474 or GBP346_A3475 or GBP346_A3476 or MetaCyc_GHVQ_55_MONOMER or MetaCyc_GHVQ_2984_MONOMER.
- AH2 + glyoxylate ⇌ glycolate + an oxidized electron acceptor in the intracellular. glycolate:acceptor 2-oxidoreductase (EC 1.1.99.14), encoded by GBP346_A0273 or GBP346_A3474 or GBP346_A3475 or GBP346_A3476 or MetaCyc_GHVQ_3466_MONOMER or MetaCyc_GHVQ_3468_MONOMER.
- formate + NAD(+) ⇌ NADH(2-) + CO(2) in the intracellular. Formate:NAD+ oxidoreductase (EC 1.2.1.2), encoded by GBP346_A3099 or GBP346_A3100 or GBP346_A3101 or GBP346_A3102 or MetaCyc_GHVQ_3091_MONOMER or MetaCyc_GHVQ_3092_MONOMER or MetaCyc_GHVQ_3093_MONOMER or MetaCyc_GHVQ_3094_MONOMER.
- H(+) + 2 glyoxylate ⇌ CO(2) + 2-hydroxy-3-oxopropanoate in the intracellular. glyoxylate carboxy-lyase (dimerizing; tartronate-semialdehyde-forming) (EC 4.1.1.47), encoded by GBP346_A2370 or MetaCyc_GHVQ_2363_MONOMER.
- 3-hydroxypyruvate ⇌ 2-hydroxy-3-oxopropanoate in the intracellular. hydroxypyruvate aldose-ketose-isomerase (EC 5.3.1.22), encoded by GBP346_A2371 or MetaCyc_GHVQ_2364_MONOMER.
- glycine + (6S)-5,6,7,8-tetrahydrofolate + NAD(+) ⇌ NADH(2-) + CO(2) + NH4(+) + (6R)-5,10-methylenetetrahydrofolate in the intracellular. glycine synthase (EC 1.4.4.2, 1.8.1.4, 2.1.2.10), encoded by GBP346_A4099 or GBP346_A4098 or MetaCyc_GHVQ_2783_MONOMER.
- H(+) + CO(2) + ferrocytochrome b1 ⇌ formate + ferricytochrome b1 in the intracellular. Formate:ferricytochrome-b1 oxidoreductase (EC 1.2.2.1), encoded by MetaCyc_GHVQ_3093_MONOMER or MetaCyc_GHVQ_3094_MONOMER.
- formate + L-glutamate ⇌ N-formyl-L-glutamate(2-) + H2O in the intracellular. N-Formyl-L-glutamate amidohydrolase (EC 3.5.1.68), encoded by GBP346_A2838 or MetaCyc_GHVQ_2832_MONOMER.
- H(+) + L-kynurenine zwitterion + formate ⇌ N-formyl-L-kynurenine zwitterion + H2O in the intracellular. N-Formyl-L-kynurenine amidohydrolase (EC 3.5.1.9), encoded by GBP346_A0821 or GBP346_A0997.
- H2O + 10-formyltetrahydrofolate(2-) ⇌ H(+) + formate + (6S)-5,6,7,8-tetrahydrofolate in the intracellular. 10-Formyltetrahydrofolate amidohydrolase (EC 3.5.1.10), encoded by GBP346_A0518 or MetaCyc_GHVQ_518_MONOMER.
- (6R)-5,10-methylenetetrahydrofolate + H2O + glycine ⇌ L-serine + (6S)-5,6,7,8-tetrahydrofolate in the intracellular. 5,10-Methylenetetrahydrofolate:glycine hydroxymethyltransferase (EC 2.1.2.1), encoded by GBP346_A3374 or GBP346_A4098 or MetaCyc_GHVQ_3366_MONOMER.
- L-serine + glyoxylate ⇌ glycine + 3-hydroxypyruvate in the intracellular. L-Serine:glyoxylate aminotransferase (EC 2.6.1.45), encoded by GBP346_A3374 or MetaCyc_GHVQ_3337_MONOMER.
- H(+) + L-glutamine zwitterion + ADP + phosphate ⇌ NH4(+) + ATP + L-glutamate in the intracellular. L-Glutamate:ammonia ligase (ADP-forming) (EC 6.3.1.2), encoded by GBP346_A2814 or GBP346_A2835 or MetaCyc_GHVQ_2828_MONOMER or MetaCyc_GHVQ_2807_MONOMER.
- 2 H2O + dioxygen ⇌ 2 hydrogen peroxide in the intracellular. hydrogen-peroxide:hydrogen-peroxide oxidoreductase (EC 1.11.1.21, 1.11.1.6), encoded by GBP346_A4274 or MetaCyc_GHVQ_3490_MONOMER or MetaCyc_GHVQ_4264_MONOMER.
- 2 H(+) + 3-phospho-D-glycerate + 2-phosphonatoglycolate(3-) ⇌ D-ribulose 1,5-bisphosphate(4-) + dioxygen in the intracellular. D-Ribulose 1,5-bisphosphate oxygenase (EC 4.1.1.-, 4.1.1.39), encoded by GBP346_A4020.
- H(+) + acetoacetyl-CoA(4-) + NADPH ⇌ (R)-3-hydroxybutanoyl-CoA(4-) + NADP(+) in the intracellular. (R)-3-Hydroxybutanoyl-CoA:NADP+ oxidoreductase (EC 1.1.1.36), encoded by GBP346_A2272.
- H2O + crotonoyl-CoA(4-) ⇌ (R)-3-hydroxybutanoyl-CoA(4-) in the intracellular. (3R)-3-Hydroxybutanoyl-CoA hydro-lyase (EC 1.1.1.36, 4.2.1.55), encoded by MetaCyc_GHVQ_3712_MONOMER.
- isocitrate(3-) ⇌ succinate(2-) + glyoxylate in the intracellular. isocitrate glyoxylate-lyase (succinate-forming) (EC 4.1.3.1), encoded by GBP346_A2594.
- pyruvate + glyoxylate ⇌ 4-hydroxy-2-oxoglutarate(2-) in the intracellular. 4-hydroxy-2-oxoglutarate glyoxylate-lyase (pyruvate-forming) (EC 4.1.1.3, 4.1.2.14, 4.1.3.16), encoded by GBP346_A3586 or MetaCyc_GHVQ_3578_MONOMER.

Genes: GBP346_A0868, MetaCyc_GHVQ_449_MONOMER, MetaCyc_GHVQ_868_MONOMER, GBP346_A0323, GBP346_A2268, GBP346_A2273, GBP346_A2401, GBP346_A4261, GBP346_A2814, GBP346_A2835, MetaCyc_GHVQ_2828_MONOMER, MetaCyc_GHVQ_2807_MONOMER, GBP346_A2439, MetaCyc_GHVQ_2431_MONOMER, MetaCyc_GHVQ_2432_MONOMER, GBP346_A3374, GBP346_A4098, MetaCyc_GHVQ_3366_MONOMER, GBP346_A0273, GBP346_A2838, MetaCyc_GHVQ_2832_MONOMER, GBP346_A0821, GBP346_A0997, GBP346_A2599, MetaCyc_GHVQ_2591_MONOMER, GBP346_A2371, MetaCyc_GHVQ_2364_MONOMER, GBP346_A3586, MetaCyc_GHVQ_3578_MONOMER, GBP346_A2594, GBP346_A0518, MetaCyc_GHVQ_518_MONOMER, GBP346_A3474, GBP346_A3475, GBP346_A3476, MetaCyc_GHVQ_55_MONOMER, GBP346_A3099, GBP346_A3100, GBP346_A3101, GBP346_A3102, MetaCyc_GHVQ_3091_MONOMER, MetaCyc_GHVQ_3092_MONOMER, MetaCyc_GHVQ_3093_MONOMER, MetaCyc_GHVQ_3094_MONOMER, GBP346_A2372, MetaCyc_GHVQ_2365_MONOMER, GBP346_A2370, MetaCyc_GHVQ_2363_MONOMER, GBP346_A2981, GBP346_A3072, GBP346_A3729, MetaCyc_GHVQ_3065_MONOMER, MetaCyc_GHVQ_3721_MONOMER, GBP346_A2272, GBP346_A4099, MetaCyc_GHVQ_2783_MONOMER, GBP346_A4274, MetaCyc_GHVQ_3490_MONOMER, MetaCyc_GHVQ_4264_MONOMER, MetaCyc_GHVQ_2984_MONOMER, GBP346_A4020, MetaCyc_GHVQ_3337_MONOMER, MetaCyc_GHVQ_3466_MONOMER, MetaCyc_GHVQ_3468_MONOMER, MetaCyc_GHVQ_738_MONOMER, MetaCyc_GHVQ_3712_MONOMER